Fatty acid activation in an organism or community that the file does not name
Subsystem of P3_B4 (Mvgnu/glyclact), a genome-scale metabolic model of an organism or community that the file does not name. It holds 3 reactions and 4 genes.
The model file names no subsystems; reactions are grouped by the subsystem or pathway that their identifiers have in BiGG, VMH, KEGG or MetaCyc, so a group may be only a fragment of its pathway.

1. Fatty acid  CoA ligase  hexadecanoate (FACOAL160), EC 6.2.1.3
   ATP + CoA + Hexadecanoate (n-C16:0) => AMP + Palmitoyl-CoA (n-C16:0CoA) + Diphosphate  (cytosol)
   Genes: IMMFLOJA_01273 or IMMFLOJA_01850 or IMMFLOJA_03499 or IMMFLOJA_05690

2. Fatty acid  CoA ligase  hexadecenoate (FACOAL161)
   ATP + CoA + Hexadecenoate (n-C16:1) => AMP + Hexadecenoyl-CoA (n-C16:1CoA) + Diphosphate  (cytosol)
   Genes: IMMFLOJA_01273 or IMMFLOJA_01850 or IMMFLOJA_03499 or IMMFLOJA_05690

3. Fatty acid  CoA ligase  octadecenoate (FACOAL181)
   ATP + CoA + Octadecenoate (n-C18:1) => AMP + Octadecenoyl-CoA (n-C18:1CoA) + Diphosphate  (cytosol)
   Genes: IMMFLOJA_01273 or IMMFLOJA_01850 or IMMFLOJA_03499 or IMMFLOJA_05690